AGORA2 Streptococcus pneumoniae GA06083: Fatty acid synthesis
Organism: Streptococcus pneumoniae GA06083
92 reactions and 3 genes.

reaction | equation | compartment | EC | gene rule | PMID
10-methyl-undecanoyl-ACPmalonyl-[acyl-carrier-protein] C-acyltransferase (decarboxylating) | 10-methyl-undecanoyl-ACP + H+ + Malonyl-[acyl-carrier protein] => 12-methyl-3-oxo-tridecanoyl-ACP + acyl carrier protein + CO2 | cytosol | 2.3.1.41 | CN69_RS05175 and CN69_RS05200 | -
12-methyl-3-oxo-tridecanoyl-ACPNADP+ oxidoreductase | 12-methyl-3-oxo-tridecanoyl-ACP + H+ + NADPH <=> 12-methyl-3-hydroxy-tridecanoyl-ACP + NADP+ | cytosol | 1.1.1.100 | CN69_RS05195 | -
12-methyl-tridecanoyl-ACPmalonyl-[acyl-carrier-protein] C-acyltransferase (decarboxylating) | 12-methyl-tridecanoyl-ACP + H+ + Malonyl-[acyl-carrier protein] => 14-methyl-3-oxo-pentadecanoyl-ACP + acyl carrier protein + CO2 | cytosol | 2.3.1.41 | CN69_RS05200 and CN69_RS05175 | -
14-methyl-3-oxo-pentadecanoyl-ACPNADP+ oxidoreductase | 14-methyl-3-oxo-pentadecanoyl-ACP + H+ + NADPH <=> 14-methyl-3-hydroxy-pentadecanoyl-ACP + NADP+ | cytosol | 1.1.1.100 | CN69_RS05195 | -
2-methylpropionyl-ACPmalonyl-[acyl-carrier-protein] C-acyltransferase (decarboxylating) | 2-methylpropionyl-ACP,isobutyryl-ACP + H+ + Malonyl-[acyl-carrier protein] => 4-methyl-3-oxo-pentanoyl-ACP + acyl carrier protein + CO2 | cytosol | 2.3.1.41 | CN69_RS05200 and CN69_RS05175 | -
4-methyl-3-oxo-pentanoyl-ACPNADP+ oxidoreductase | 4-methyl-3-oxo-pentanoyl-ACP + H+ + NADPH <=> 4-methyl-3-hydroxy-pentanoyl-ACP + NADP+ | cytosol | 1.1.1.100 | CN69_RS05195 | -
3-methylbutanoyl-ACPmalonyl-[acyl-carrier-protein] C-acyltransferase (decarboxylating) | 3-methylbutanoyl-ACP,isovaleryl-ACP + H+ + Malonyl-[acyl-carrier protein] => 5-methyl-3-oxo-hexanoyl-ACP + acyl carrier protein + CO2 | cytosol | 2.3.1.41 | CN69_RS05200 and CN69_RS05175 | -
5-methyl-3-oxo-hexanoyl-ACPNADP+ oxidoreductase | 5-methyl-3-oxo-hexanoyl-ACP + H+ + NADPH <=> 5-methyl-3-hydroxy-hexanoyl-ACP + NADP+ | cytosol | 1.1.1.100 | CN69_RS05195 | -
5-methyl-3-hydroxy-hexanoyl-ACP hydro-lyase | 5-methyl-3-hydroxy-hexanoyl-ACP => 5-methyl-trans-hex-2-enoyl-ACP + H2O | cytosol | 4.2.1.59 | - | -
5mthex2eACP[c][e]:nad[c]P+ oxidoreductase (A-specific) | 5-methyl-trans-hex-2-enoyl-ACP + H+ + NADPH => 5-methyl-hexanoyl-ACP + NADP+ | cytosol | 1.3.1.10 | - | -
5-methyl-hexanoyl-ACPmalonyl-[acyl-carrier-protein] C-acyltransferase (decarboxylating) | 5-methyl-hexanoyl-ACP + H+ + Malonyl-[acyl-carrier protein] => 7-methyl-3-oxo-octanoyl-ACP + acyl carrier protein + CO2 | cytosol | 2.3.1.41 | CN69_RS05200 and CN69_RS05175 | -
7-methyl-3-oxo-octanoyl-ACPNADP+ oxidoreductase | 7-methyl-3-oxo-octanoyl-ACP + H+ + NADPH <=> 7-methyl-3-hydroxy-octanoyl-ACP + NADP+ | cytosol | 1.1.1.100 | CN69_RS05195 | -
7-methyl-3-hydroxy-octanoyl-ACP hydro-lyase | 7-methyl-3-hydroxy-octanoyl-ACP => 7-methyl-trans-oct-2-enoyl-ACP + H2O | cytosol | 4.2.1.59 | - | -
7mtoct2eACP[c][e]:nad[c]P+ oxidoreductase (A-specific) | 7-methyl-trans-oct-2-enoyl-ACP + H+ + NADPH => 7-methyl-octanoyl-ACP + NADP+ | cytosol | 1.3.1.10 | - | -
7-methyl-octanoyl-ACPmalonyl-[acyl-carrier-protein] C-acyltransferase (decarboxylating) | 7-methyl-octanoyl-ACP + H+ + Malonyl-[acyl-carrier protein] => 9-methyl-3-oxo-decanoyl-ACP + acyl carrier protein + CO2 | cytosol | 2.3.1.41 | CN69_RS05200 and CN69_RS05175 | -
9-methyl-3-oxo-decanoyl-ACPNADP+ oxidoreductase | 9-methyl-3-oxo-decanoyl-ACP + H+ + NADPH <=> 9-methyl-3-hydroxy-decanoyl-ACP + NADP+ | cytosol | 1.1.1.100 | CN69_RS05195 | -
9-methyl-3-hydroxy-decanoyl-ACP hydro-lyase | 9-methyl-3-hydroxy-decanoyl-ACP => 9-methyl-trans-dec-2-enoyl-ACP + H2O | cytosol | 4.2.1.59 | - | -
9-methyl-trans-dec-2-enoyl-ACPNAD+ oxidoreductase (A-specific) | 9-methyl-trans-dec-2-enoyl-ACP + H+ + NADH => 9-methyl-decanoyl-ACP + NAD+ | cytosol | 1.3.1.9 | - | -
9-methyl-decanoyl-ACPmalonyl-[acyl-carrier-protein] C-acyltransferase (decarboxylating) | 9-methyl-decanoyl-ACP + H+ + Malonyl-[acyl-carrier protein] => 11-methyl-3-oxo-dodecanoyl-ACP + acyl carrier protein + CO2 | cytosol | 2.3.1.41 | CN69_RS05200 and CN69_RS05175 | -
11-methyl-3-oxo-dodecanoyl-ACPNADP+ oxidoreductase | 11-methyl-3-oxo-dodecanoyl-ACP + H+ + NADPH <=> 11-methyl-3-hydroxy-dodecanoyl-ACP + NADP+ | cytosol | 1.1.1.100 | CN69_RS05195 | -
11-methyl-3-hydroxy-dodecanoyl-ACP hydro-lyase | 11-methyl-3-hydroxy-dodecanoyl-ACP => 11-methyl-trans-dodec-2-enoyl-ACP + H2O | cytosol | 4.2.1.59 | - | -
11-methyl-trans-dodec-2-enoyl-ACPNAD+ oxidoreductase (A-specific) | 11-methyl-trans-dodec-2-enoyl-ACP + H+ + NADH => 11-methyl-dodecanoyl-ACP + NAD+ | cytosol | 1.3.1.9 | - | -
11-methyl-dodecanoyl-ACPmalonyl-[acyl-carrier-protein] C-acyltransferase (decarboxylating) | 11-methyl-dodecanoyl-ACP + H+ + Malonyl-[acyl-carrier protein] => 13-methyl-3-oxo-tetra-decanoyl-ACP + acyl carrier protein + CO2 | cytosol | 2.3.1.41 | CN69_RS05200 and CN69_RS05175 | -
13-methyl-3-oxo-tetra-decanoyl-ACPNADP+ oxidoreductase | 13-methyl-3-oxo-tetra-decanoyl-ACP + H+ + NADPH <=> 13-methyl-3-hydroxy-tetra-decanoyl-ACP + NADP+ | cytosol | 1.1.1.100 | CN69_RS05195 | -
13-methyl-3-hydroxy-tetra-decanoyl-ACP hydro-lyase | 13-methyl-3-hydroxy-tetra-decanoyl-ACP => 13-methyl-trans-tetra-dec-2-enoyl-ACP + H2O | cytosol | 4.2.1.59 | - | -
13-methyl-trans-tetra-dec-2-enoyl-ACPNAD+ oxidoreductase (A-specific) | 13-methyl-trans-tetra-dec-2-enoyl-ACP + H+ + NADH => 13-methyl-tetra-decanoyl-ACP + NAD+ | cytosol | 1.3.1.9 | - | -
13-methyl-tetra-decanoyl-ACPmalonyl-[acyl-carrier-protein] C-acyltransferase (decarboxylating) | 13-methyl-tetra-decanoyl-ACP + H+ + Malonyl-[acyl-carrier protein] => 15-methyl-3-oxo-hexa-decanoyl-ACP + acyl carrier protein + CO2 | cytosol | 2.3.1.41 | CN69_RS05175 and CN69_RS05200 | -
15-methyl-3-oxo-hexa-decanoyl-ACPNADP+ oxidoreductase | 15-methyl-3-oxo-hexa-decanoyl-ACP + H+ + NADPH <=> 15-methyl-3-hydroxy-hexa-decanoyl-ACP + NADP+ | cytosol | 1.1.1.100 | CN69_RS05195 | -
15-methyl-3-hydroxy-hexa-decanoyl-ACP hydro-lyase | 15-methyl-3-hydroxy-hexa-decanoyl-ACP => 15-methyl-trans-hexa-dec-2-enoyl-ACP + H2O | cytosol | 4.2.1.59 | - | -
15mtpalm2eACP[c][e]:nad[c]P+ oxidoreductase (A-specific) | 15-methyl-trans-hexa-dec-2-enoyl-ACP + H+ + NADPH => 15-methyl-hexa-decanoyl-ACP + NADP+ | cytosol | 1.3.1.10 | - | -
4-methyl-3-oxo-hexanoyl-ACPmalonyl-[acyl-carrier-protein] C-acyltransferase (decarboxylating) | 2-methylbutanoyl-ACP,2-methylbutyryl-ACP + H+ + Malonyl-[acyl-carrier protein] => 4-methyl-3-oxo-hexanoyl-ACP + acyl carrier protein + CO2 | cytosol | 2.3.1.41 | CN69_RS05200 and CN69_RS05175 | -
4-methyl-3-oxo-hexanoyl-ACPNADP+ oxidoreductase | 4-methyl-3-oxo-hexanoyl-ACP + H+ + NADPH <=> 4-methyl-3-hydroxy-hexanoyl-ACP + NADP+ | cytosol | 1.1.1.100 | CN69_RS05195 | -
4-methyl-3-hydroxy-hexanoyl-ACP hydro-lyase | 4-methyl-3-hydroxy-hexanoyl-ACP => 4-methyl-trans-hex-2-enoyl-ACP + H2O | cytosol | 4.2.1.59 | - | -
4mthex2eACP[c][e]:nad[c]P+ oxidoreductase (A-specific) | 4-methyl-trans-hex-2-enoyl-ACP + H+ + NADPH => 4-methyl-hexanoyl-ACP + NADP+ | cytosol | 1.3.1.10 | - | -
4-methyl-hexanoyl-ACPmalonyl-[acyl-carrier-protein] C-acyltransferase (decarboxylating) | 4-methyl-hexanoyl-ACP + H+ + Malonyl-[acyl-carrier protein] => 6-methyl-3-oxo-octanoyl-ACP + acyl carrier protein + CO2 | cytosol | 2.3.1.41 | CN69_RS05175 and CN69_RS05200 | -
6-methyl-3-oxo-octanoyl-ACPNADP+ oxidoreductase | 6-methyl-3-oxo-octanoyl-ACP + H+ + NADPH <=> 6-methyl-3-hydroxy-octanoyl-ACP + NADP+ | cytosol | 1.1.1.100 | CN69_RS05195 | -
6-methyl-3-hydroxy-octanoyl-ACP hydro-lyase | 6-methyl-3-hydroxy-octanoyl-ACP => 6-methyl-trans-oct-2-enoyl-ACP + H2O | cytosol | 4.2.1.59 | - | -
6-methyl-trans-oct-2-enoyl-ACPNAD+ oxidoreductase (A-specific) | 6-methyl-trans-oct-2-enoyl-ACP + H+ + NADH => 6-methyl-octanoyl-ACP + NAD+ | cytosol | 1.3.1.9 | - | -
6-methyl-octanoyl-ACPmalonyl-[acyl-carrier-protein] C-acyltransferase (decarboxylating) | 6-methyl-octanoyl-ACP + H+ + Malonyl-[acyl-carrier protein] => 8-methyl-3-oxo-decanoyl-ACP + acyl carrier protein + CO2 | cytosol | 2.3.1.41 | CN69_RS05200 and CN69_RS05175 | -
8-methyl-3-oxo-decanoyl-ACPNADP+ oxidoreductase | 8-methyl-3-oxo-decanoyl-ACP + H+ + NADPH <=> 8-methyl-3-hydroxy-decanoyl-ACP + NADP+ | cytosol | 1.1.1.100 | CN69_RS05195 | -
8-methyl-3-hydroxy-decanoyl-ACP hydro-lyase | 8-methyl-3-hydroxy-decanoyl-ACP => 8-methyl-trans-dec-2-enoyl-ACP + H2O | cytosol | 4.2.1.59 | - | -
8-methyl-trans-dec-2-enoyl-ACPNAD+ oxidoreductase (A-specific) | 8-methyl-trans-dec-2-enoyl-ACP + H+ + NADH => 8-methyl-decanoyl-ACP + NAD+ | cytosol | 1.3.1.9 | - | -
8-methyl-decanoyl-ACPmalonyl-[acyl-carrier-protein] C-acyltransferase (decarboxylating) | 8-methyl-decanoyl-ACP + H+ + Malonyl-[acyl-carrier protein] => 10-methyl-3-oxo-dodecanoyl-ACP + acyl carrier protein + CO2 | cytosol | 2.3.1.41 | CN69_RS05175 and CN69_RS05200 | -
10-methyl-3-oxo-dodecanoyl-ACPNADP+ oxidoreductase | 10-methyl-3-oxo-dodecanoyl-ACP + H+ + NADPH <=> 10-methyl-3-hydroxy-dodecanoyl-ACP + NADP+ | cytosol | 1.1.1.100 | CN69_RS05195 | -
10-methyl-3-hydroxy-dodecanoyl-ACP hydro-lyase | 10-methyl-3-hydroxy-dodecanoyl-ACP => 10-methyl-trans-dodec-2-enoyl-ACP + H2O | cytosol | 4.2.1.59 | - | -
10mtddec2eACP[c][e]:nad[c]P+ oxidoreductase (A-specific) | 10-methyl-trans-dodec-2-enoyl-ACP + H+ + NADPH => 10-methyl-dodecanoyl-ACP + NADP+ | cytosol | 1.3.1.10 | - | -
10-methyl-dodecanoyl-ACPmalonyl-[acyl-carrier-protein] C-acyltransferase (decarboxylating) | 10-methyl-dodecanoyl-ACP + H+ + Malonyl-[acyl-carrier protein] => 12-methyl-3-oxo-tetra-decanoyl-ACP + acyl carrier protein + CO2 | cytosol | 2.3.1.41 | CN69_RS05175 and CN69_RS05200 | -
12-methyl-3-oxo-tetra-decanoyl-ACPNADP+ oxidoreductase | 12-methyl-3-oxo-tetra-decanoyl-ACP + H+ + NADPH <=> 12-methyl-3-hydroxy-tetra-decanoyl-ACP + NADP+ | cytosol | 1.1.1.100 | CN69_RS05195 | -
12-methyl-3-hydroxy-tetra-decanoyl-ACP hydro-lyase | 12-methyl-3-hydroxy-tetra-decanoyl-ACP => 12-methyl-trans-tetra-dec-2-enoyl-ACP + H2O | cytosol | 4.2.1.59 | - | -
12-methyl-trans-tetra-dec-2-enoyl-ACPNAD+ oxidoreductase (A-specific) | 12-methyl-trans-tetra-dec-2-enoyl-ACP + H+ + NADH => 12-methyl-tetra-decanoyl-ACP + NAD+ | cytosol | 1.3.1.9 | - | -
12-methyl-tetra-decanoyl-ACPmalonyl-[acyl-carrier-protein] C-acyltransferase (decarboxylating) | 12-methyl-tetra-decanoyl-ACP + H+ + Malonyl-[acyl-carrier protein] => 14-methyl-3-oxo-hexa-decanoyl-ACP + acyl carrier protein + CO2 | cytosol | 2.3.1.41 | CN69_RS05200 and CN69_RS05175 | -
14-methyl-3-oxo-hexa-decanoyl-ACPNADP+ oxidoreductase | 14-methyl-3-oxo-hexa-decanoyl-ACP + H+ + NADPH <=> 14-methyl-3-hydroxy-hexa-decanoyl-ACP + NADP+ | cytosol | 1.1.1.100 | CN69_RS05195 | -
14-methyl-3-hydroxy-hexa-decanoyl-ACP hydro-lyase | 14-methyl-3-hydroxy-hexa-decanoyl-ACP => 14-methyl-trans-hexa-dec-2-enoyl-ACP + H2O | cytosol | 4.2.1.59 | - | -
14mtpalm2eACP[c][e]:nad[c]P+ oxidoreductase (A-specific) | 14-methyl-trans-hexa-dec-2-enoyl-ACP + H+ + NADPH => 14-methyl-hexa-decanoyl-ACP + NADP+ | cytosol | 1.3.1.10 | - | -
4-methyl-pentanoyl-ACPmalonyl-[acyl-carrier-protein] C-acyltransferase (decarboxylating) | 4-methyl-pentanoyl-ACP + H+ + Malonyl-[acyl-carrier protein] => 6-methyl-3-oxo-heptanoyl-ACP + acyl carrier protein + CO2 | cytosol | 2.3.1.41 | CN69_RS05175 and CN69_RS05200 | -
6-methyl-3-oxo-heptanoyl-ACPNADP+ oxidoreductase | 6-methyl-3-oxo-heptanoyl-ACP + H+ + NADPH <=> 6-methyl-3-hydroxy-heptanoyl-ACP + NADP+ | cytosol | 1.1.1.100 | CN69_RS05195 | -
6-methyl-heptanoyl-ACPmalonyl-[acyl-carrier-protein] C-acyltransferase (decarboxylating) | 6-methyl-heptanoyl-ACP + H+ + Malonyl-[acyl-carrier protein] => 8-methyl-3-oxo-nonanoyl-ACP + acyl carrier protein + CO2 | cytosol | 2.3.1.41 | CN69_RS05175 and CN69_RS05200 | -
8-methyl-3-oxo-nonanoyl-ACPNADP+ oxidoreductase | 8-methyl-3-oxo-nonanoyl-ACP + H+ + NADPH <=> 8-methyl-3-hydroxy-nonanoyl-ACP + NADP+ | cytosol | 1.1.1.100 | CN69_RS05195 | -
8-methyl-nonanoyl-ACPmalonyl-[acyl-carrier-protein] C-acyltransferase (decarboxylating) | 8-methyl-nonanoyl-ACP + H+ + Malonyl-[acyl-carrier protein] => 10-methyl-3-oxo-undecanoyl-ACP + acyl carrier protein + CO2 | cytosol | 2.3.1.41 | CN69_RS05175 and CN69_RS05200 | -
10-methyl-3-oxo-undecanoyl-ACPNADP+ oxidoreductase | 10-methyl-3-oxo-undecanoyl-ACP + H+ + NADPH <=> 10-methyl-3-hydroxy-undecanoyl-ACP + NADP+ | cytosol | 1.1.1.100 | CN69_RS05195 | -
beta-ketoacyl-ACP synthase | Acetyl-ACP + H+ + Malonyl-[acyl-carrier protein] => acyl carrier protein + Acetoacetyl-ACP + CO2 | cytosol | 2.3.1.41 | CN69_RS05200 and CN69_RS05175 | -
3-oxoacyl-[acyl-carrier-protein] reductase (n-C4:0) | Acetoacetyl-ACP + H+ + NADPH <=> (3R)-3-Hydroxyacyl-[acyl-carrier protein] + NADP+ | cytosol | 1.1.1.100 | CN69_RS05195 | -
3-hydroxyacyl-[acyl-carrier-protein] dehydratase (n-C4:0) | (3R)-3-Hydroxyacyl-[acyl-carrier protein] => But-2-enoyl-[acyl-carrier protein] + H2O | cytosol | 4.2.1.59 | - | -
enoyl-[acyl-carrier-protein] reductase (NADH) (n-C4:0) | But-2-enoyl-[acyl-carrier protein] + H+ + NADH => Butyryl-ACP (n-C4:0ACP) + NAD+ | cytosol | 1.3.1.9 | - | -
3-oxoacyl-[acyl-carrier-protein] synthase (n-C6:0) | Butyryl-ACP (n-C4:0ACP) + H+ + Malonyl-[acyl-carrier protein] => 3-Oxohexanoyl-[acyl-carrier protein] + acyl carrier protein + CO2 | cytosol | 2.3.1.41 | CN69_RS05200 and CN69_RS05175 | -
3-oxoacyl-[acyl-carrier-protein] reductase (n-C6:0) | 3-Oxohexanoyl-[acyl-carrier protein] + H+ + NADPH <=> (R)-3-Hydroxyhexanoyl-[acyl-carrier protein] + NADP+ | cytosol | 1.1.1.100 | CN69_RS05195 | -
3-hydroxyacyl-[acyl-carrier-protein] dehydratase (n-C6:0) | (R)-3-Hydroxyhexanoyl-[acyl-carrier protein] => H2O + trans-Hex-2-enoyl-[acyl-carrier protein] | cytosol | 4.2.1.59 | - | -
enoyl-[acyl-carrier-protein] reductase (NADH) (n-C6:0) | H+ + NADH + trans-Hex-2-enoyl-[acyl-carrier protein] => Hexanoyl-ACP (n-C6:0ACP) + NAD+ | cytosol | 1.3.1.9 | - | -
3-oxoacyl-[acyl-carrier-protein] synthase (n-C8:0) | H+ + Hexanoyl-ACP (n-C6:0ACP) + Malonyl-[acyl-carrier protein] => 3-Oxooctanoyl-[acyl-carrier protein] + acyl carrier protein + CO2 | cytosol | 2.3.1.41 | CN69_RS05200 and CN69_RS05175 | -
3-oxoacyl-[acyl-carrier-protein] reductase (n-C8:0) | 3-Oxooctanoyl-[acyl-carrier protein] + H+ + NADPH <=> (R)-3-Hydroxyoctanoyl-[acyl-carrier protein] + NADP+ | cytosol | 1.1.1.100 | CN69_RS05195 | -
3-hydroxyacyl-[acyl-carrier-protein] dehydratase (n-C8:0) | (R)-3-Hydroxyoctanoyl-[acyl-carrier protein] => H2O + trans-Oct-2-enoyl-[acyl-carrier protein] | cytosol | 4.2.1.59 | - | -
enoyl-[acyl-carrier-protein] reductase (NADH) (n-C8:0) | H+ + NADH + trans-Oct-2-enoyl-[acyl-carrier protein] => NAD+ + Octanoyl-ACP (n-C8:0ACP) | cytosol | 1.3.1.9 | - | -
3-oxoacyl-[acyl-carrier-protein] synthase (n-C10:0) | H+ + Malonyl-[acyl-carrier protein] + Octanoyl-ACP (n-C8:0ACP) => 3-Oxodecanoyl-[acyl-carrier protein] + acyl carrier protein + CO2 | cytosol | 2.3.1.41 | CN69_RS05200 and CN69_RS05175 | -
3-oxoacyl-[acyl-carrier-protein] reductase (n-C10:0) | 3-Oxodecanoyl-[acyl-carrier protein] + H+ + NADPH <=> (R)-3-Hydroxydecanoyl-[acyl-carrier protein] + NADP+ | cytosol | 1.1.1.100 | CN69_RS05195 | -
3-hydroxyacyl-[acyl-carrier-protein] dehydratase (n-C10:0) | (R)-3-Hydroxydecanoyl-[acyl-carrier protein] => H2O + trans-Dec-2-enoyl-[acyl-carrier protein] | cytosol | 4.2.1.59 | - | -
enoyl-[acyl-carrier-protein] reductase (NADH) (n-C10:0) | H+ + NADH + trans-Dec-2-enoyl-[acyl-carrier protein] => Decanoyl-ACP (n-C10:0ACP) + NAD+ | cytosol | 1.3.1.9 | - | -
3-oxoacyl-[acyl-carrier-protein] synthase (n-C12:0) | Decanoyl-ACP (n-C10:0ACP) + H+ + Malonyl-[acyl-carrier protein] => 3-Oxododecanoyl-[acyl-carrier protein] + acyl carrier protein + CO2 | cytosol | 2.3.1.41 | CN69_RS05200 and CN69_RS05175 | -
3-oxoacyl-[acyl-carrier-protein] reductase (n-C12:0) | 3-Oxododecanoyl-[acyl-carrier protein] + H+ + NADPH <=> (R)-3-Hydroxydodecanoyl-[acyl-carrier protein] + NADP+ | cytosol | 1.1.1.100 | CN69_RS05195 | -
3-hydroxyacyl-[acyl-carrier-protein] dehydratase (n-C12:0) | (R)-3-Hydroxydodecanoyl-[acyl-carrier protein] => H2O + trans-Dodec-2-enoyl-[acyl-carrier protein] | cytosol | 4.2.1.59 | - | -
enoyl-[acyl-carrier-protein] reductase (NADH) (n-C12:0) | H+ + NADH + trans-Dodec-2-enoyl-[acyl-carrier protein] => Dodecanoyl-ACP (n-C12:0ACP) + NAD+ | cytosol | 1.3.1.9 | - | -
3-oxoacyl-[acyl-carrier-protein] synthase (n-C14:0) | Dodecanoyl-ACP (n-C12:0ACP) + H+ + Malonyl-[acyl-carrier protein] => 3-Oxotetradecanoyl-[acyl-carrier protein] + acyl carrier protein + CO2 | cytosol | 2.3.1.41 | CN69_RS05175 and CN69_RS05200 | -
3-oxoacyl-[acyl-carrier-protein] reductase (n-C14:0) | 3-Oxotetradecanoyl-[acyl-carrier protein] + H+ + NADPH <=> (R)-3-Hydroxytetradecanoyl-[acyl-carrier protein] + NADP+ | cytosol | 1.1.1.100 | CN69_RS05195 | -
3-hydroxyacyl-[acyl-carrier-protein] dehydratase (n-C14:0) | (R)-3-Hydroxytetradecanoyl-[acyl-carrier protein] => H2O + trans-Tetradec-2-enoyl-[acyl-carrier protein] | cytosol | 4.2.1.59 | - | -
enoyl-[acyl-carrier-protein] reductase (NADH) (n-C14:0) | H+ + NADH + trans-Tetradec-2-enoyl-[acyl-carrier protein] => Myristoyl-ACP (n-C14:0ACP) + NAD+ | cytosol | 1.3.1.9 | - | -
3-oxoacyl-[acyl-carrier-protein] synthase (n-C16:0) | H+ + Malonyl-[acyl-carrier protein] + Myristoyl-ACP (n-C14:0ACP) => 3-Oxohexadecanoyl-[acyl-carrier protein] + acyl carrier protein + CO2 | cytosol | 2.3.1.41 | CN69_RS05175 and CN69_RS05200 | -
3-oxoacyl-[acyl-carrier-protein] reductase (n-C16:0) | 3-Oxohexadecanoyl-[acyl-carrier protein] + H+ + NADPH <=> R-3-hydroxypalmitoyl-[acyl-carrier protein] + NADP+ | cytosol | 1.1.1.100 | CN69_RS05195 | -
3-hydroxyacyl-[acyl-carrier-protein] dehydratase (n-C16:0) | R-3-hydroxypalmitoyl-[acyl-carrier protein] => H2O + trans-Hexadec-2-enoyl-[acyl-carrier protein] | cytosol | 4.2.1.59 | - | -
enoyl-[acyl-carrier-protein] reductase (NADH) (n-C16:0) | H+ + NADH + trans-Hexadec-2-enoyl-[acyl-carrier protein] => NAD+ + Palmitoyl-ACP (n-C16:0ACP) | cytosol | 1.3.1.9 | - | -
3-oxoacyl-[acyl-carrier-protein] synthase (n-C18:0) | H+ + Malonyl-[acyl-carrier protein] + Palmitoyl-ACP (n-C16:0ACP) => 3-Oxooctadecanoyl-[acyl-carrier protein] + acyl carrier protein + CO2 | cytosol | 2.3.1.41 | CN69_RS05200 and CN69_RS05175 | -
3-oxoacyl-[acyl-carrier-protein] reductase (n-C18:0) | 3-Oxooctadecanoyl-[acyl-carrier protein] + H+ + NADPH <=> (R)-3-Hydroxyoctadecanoyl-[acyl-carrier protein] + NADP+ | cytosol | 1.1.1.100 | CN69_RS05195 | -
3-hydroxyacyl-[acyl-carrier-protein] dehydratase (n-C18:0) | (R)-3-Hydroxyoctadecanoyl-[acyl-carrier protein] => H2O + trans-octadec-2-enoyl-[acyl-carrier protein] | cytosol | 4.2.1.59 | - | -
enoyl-[acyl-carrier-protein] reductase (NADH) (n-C18:0) | H+ + NADH + trans-octadec-2-enoyl-[acyl-carrier protein] => NAD+ + Octadecanoyl-ACP (n-C18:0ACP) | cytosol | 1.3.1.9 | - | -